CoA synthesis in Escherichia coli O104 H4 str 04 8351
Subsystem of AGORA2 Escherichia coli O104 H4 str 04 8351, a genome-scale metabolic model of Escherichia coli O104 H4 str 04 8351, version 2.01. It holds 13 reactions and 11 genes.

1. ATP:Pantothenate 4-Phosphotransferase, EC 2.7.1.33
   ATP + pantetheine ⇌ ADP + H+ + Pantetheine 4-phosphate  (cytosol)
   Genes: 1048265.3.3503_7.peg

2. Phosphopantetheine Adenylyltransferase (Ec 2.7.7.3)
   ATP + H+ + Pantetheine 4-phosphate → Dephospho-CoA + Diphosphate  (cytosol)
   Genes: 1048265.3.3154_15.peg

3. Dephospho Coenzyme A Kinase, EC 2.7.1.24
   ATP + Dephospho-CoA → ADP + CoA + H+  (cytosol)
   Genes: 1048265.3.4102_12.peg

4. 2 dehydropantoate formaldehyde lyase 3 methyl 2 oxobutanoate forming
   2-Dehydropantoate ⇌ 3-methyl-2-oxobutanoate + formaldehyde  (cytosol)
   Genes: EUDG_RS08520

5. 3-methyl-2-oxobutanoate hydroxymethyltransferase, EC 2.1.2.11
   3-methyl-2-oxobutanoate + H2O + 5,10-Methylenetetrahydrofolate → 2-Dehydropantoate + 5,6,7,8-Tetrahydrofolate  (cytosol)
   Genes: 1048265.3.4133.peg

6. 2-dehydropantoate 2-reductase, EC 1.1.1.169
   2-Dehydropantoate + H+ + NADPH → NADP+ + (R)-Pantoate  (cytosol)
   Genes: 1048265.3.4429.peg

7. pantothenate synthase, EC 6.3.2.1
   beta-alanine + ATP + (R)-Pantoate → AMP + H+ + (R)-Pantothenate + Diphosphate  (cytosol)
   Genes: 1048265.3.4132.peg

8. Pantothenate Kinase, EC 2.7.1.33
   ATP + (R)-Pantothenate → D-4-Phosphopantothenate + ADP + H+  (cytosol)
   Genes: 1048265.3.3503_7.peg

9. Phosphopantothenate-Cysteine Ligase, EC 6.3.2.-, 6.3.2.5
   D-4-Phosphopantothenate + ATP + L-cysteine → N-((R)-4-Phosphopantothenoyl)-L-cysteine + AMP + H+ + Diphosphate  (cytosol)
   Genes: EUDG_RS10350

10. Phosphopantothenoylcysteine Decarboxylase, EC 4.1.1.36
   N-((R)-4-Phosphopantothenoyl)-L-cysteine + H+ → CO2 + Pantetheine 4-phosphate  (cytosol)
   Genes: 1048265.3.3159.peg

11. (R)-4-Phosphopantothenate:L-Cysteine Ligase Ec:6.3.2.5
   D-4-Phosphopantothenate + CTP + L-cysteine → N-((R)-4-Phosphopantothenoyl)-L-cysteine + CMP + H+ + Diphosphate  (cytosol)
   Genes: 1048265.3.3159.peg

12. acyl-carrier protein synthase, EC 2.7.8.7
   apoprotein + CoA → acyl carrier protein + H+ + adenosine 3,5-bismonophosphate(4-)  (cytosol)
   Genes: EUDG_RS16025

13. [acyl-carrier-protein] phosphodiesterase, EC 3.1.4.14
   acyl carrier protein + H2O → apoprotein + H+ + Pantetheine 4-phosphate  (cytosol)
   Genes: EUDG_RS04515

Genes: EUDG_RS08520, EUDG_RS16025, EUDG_RS04515, 1048265.3.4102_12.peg, 1048265.3.4429.peg, 1048265.3.4133.peg, 1048265.3.4132.peg, 1048265.3.3503_7.peg, 1048265.3.3159.peg, EUDG_RS10350, 1048265.3.3154_15.peg